Biomass and maintenance functions in Klebsiella pneumoniae strain KP12783
Subsystem of iYL1228 strain model KP12783, a genome-scale metabolic model of Klebsiella pneumoniae strain KP12783. It holds 3 reactions and 1 gene.

1. ATP maintenance requirement (ATPM), EC 3.6.1.15, 3.6.1.3, 3.6.1.5
   ATP C10H12N5O13P3 + H2O => ADP C10H12N5O10P2 + H+ + Phosphate  (cytosol)

2. Nucleoside-triphosphatase (ATP) (NTP1), EC 3.6.1.15, 3.6.1.3, 3.6.1.5
   ATP C10H12N5O13P3 + H2O => ADP C10H12N5O10P2 + H+ + Phosphate  (cytosol)
   Genes: yjeQ

3. Biomass (BIOMASS_)
   0.007 ADP-L-glycero-D-manno-heptose [cytosol] + 0.621 L-Alanine [cytosol] + 0.306 L-Arginine [cytosol] + 0.204 L-Asparagine [cytosol] + 0.31 L-Aspartate [cytosol] + 71.785 ATP C10H12N5O13P3 [cytosol] + 0.0013 Cardiolipin (tetrahexadecanoyl, n-C16:0) [periplasm] + 0.0004 Cardiolipin (tetrahexadec-9-enoyl, n-C16:1) [periplasm] + 0.0002 Cardiolipin (tetraoctadec-11-enoyl, n-C18:1) [periplasm] + 0.117 CTP C9H12N3O14P3 [cytosol] + 0.078 L-Cysteine [cytosol] + 0.017 DATP C10H12N5O12P3 [cytosol] + 0.022 DCTP C9H12N3O13P3 [cytosol] + 0.022 DGTP C10H12N5O13P3 [cytosol] + 0.142 DTDP-L-rhamnose [cytosol] + 0.017 DTTP C10H13N2O14P3 [cytosol] + 0.011 D-Glucosamine 6-phosphate [cytosol] + 0.251 L-Glutamine [cytosol] + 0.304 L-Glutamate [cytosol] + 0.539 Glycine [cytosol] + 0.124 GTP C10H12N5O14P3 [cytosol] + 66.5191 H2O [cytosol] + 0.089 L-Histidine [cytosol] + 0.199 L-Isoleucine [cytosol] + 0.005 3-Deoxy-D-manno-2-octulosonate [cytosol] + 0.383 L-Leucine [cytosol] + 0.0204 2,3,2'3'-Tetrakis(beta-hydroxymyristoyl)-D-glucosaminyl-1,6-beta-D-glucosamine 1,4'-bisphosphate [cytosol] + 0.239 L-Lysine [cytosol] + 0.053 D-Mannose 1-phosphate [cytosol] + 0.095 L-Methionine [cytosol] + 0.011 Two disacharide linked murein units, pentapeptide crosslinked tetrapeptide (A2pm->D-ala) (middle of chain) [periplasm] + 0.01148 Phosphatidylethanolamine (dihexadecanoyl, n-C16:0) [cytosol] + 0.02952 Phosphatidylethanolamine (dihexadecanoyl, n-C16:0) [periplasm] + 0.00364 Phosphatidylethanolamine (dihexadec-9enoyl, n-C16:1) [cytosol] + 0.00936 Phosphatidylethanolamine (dihexadec-9enoyl, n-C16:1) [periplasm] + 0.00224 Phosphatidylethanolamine (dioctadec-11-enoyl, n-C18:1) [cytosol] + 0.00576 Phosphatidylethanolamine (dioctadec-11-enoyl, n-C18:1) [periplasm] + 0.001185 Phosphatidylglycerol (dihexadecanoyl, n-C16:0) [cytosol] + 0.001015 Phosphatidylglycerol (dihexadecanoyl, n-C16:0) [periplasm] + 0.000377 Phosphatidylglycerol (dihexadec-9-enoyl, n-C16:1) [cytosol] + 0.000323 Phosphatidylglycerol (dihexadec-9-enoyl, n-C16:1) [periplasm] + 0.000215 Phosphatidylglycerol (dioctadec-11-enoyl, n-C18:1) [cytosol] + 0.000185 Phosphatidylglycerol (dioctadec-11-enoyl, n-C18:1) [periplasm] + 0.211 L-Phenylalanine [cytosol] + 0.191 L-Proline [cytosol] + 0.444 L-Serine [cytosol] + 0.265 L-Threonine [cytosol] + 0.066 L-Tryptophan [cytosol] + 0.0408 Tetradecanoate (n-C14:0) [cytosol] + 0.066 L-Tyrosine [cytosol] + 0.003 UDPglucose [cytosol] + 0.076 UDPgalactose [cytosol] + 0.001 UDPgalacturonate [cytosol] + 0.107 UTP C9H11N2O15P3 [cytosol] + 0.319 L-Valine [cytosol] => 71.7 ADP C10H12N5O10P2 [cytosol] + 71.7 H+ [cytosol] + 71.7 Phosphate [cytosol] + 0.51169 Diphosphate [cytosol]